workspaceTestingODEs26thAug (franciscozorrilla/Chalmers-iGEM2018): Valine, leucine and isoleucine biosynthesis
Organism: an organism or community that the file does not name
6 reactions.
The model file names no subsystems; reactions are grouped by the subsystem or pathway that their identifiers have in BiGG, VMH, KEGG or MetaCyc, so a group may be only a fragment of its pathway.

- 4-Methyl-2-oxopentanoate + CO2 <-> 3-Carboxy-4-methyl-2-oxopentanoate in the system. Spontaneous Rxn, no gene assigned.
- 3-Carboxy-2-hydroxy-4-methylpentanoate <-> 2-Isopropylmaleate + H2O in the system. 3-Isopropylmalate hydro-lyase, no gene assigned.
- 2-Methylmaleate + H2O <-> (R)-2-Methylmalate in the system. R 2 Methylmalate hydro lyase, no gene assigned.
- 2-Methylmaleate + H2O <-> D-erythro-3-Methylmalate in the system. 3-isopropylmalate, no gene assigned.
- 2-Oxobutanoate + CO2 + NADH <-> NAD+ + D-erythro-3-Methylmalate in the system. (2R,3S)-3-methylmalate:NAD+ oxidoreductase, no gene assigned.
- Acetyl-CoA + H2O + Pyruvate -> (R)-2-Methylmalate + CoA in the system. D-citramalate synthase, no gene assigned.